Cardiolipin Biosynthesis CL(18:1(11Z)/18:1(11Z)/18:1(11Z)/20:1(13Z)) (SMP0081743, PW082759)

Organism: Arabidopsis thaliana
Category: Metabolite Pathway / Metabolic

Summary:
Cardiolipin (CL) is an important component of the inner mitochondrial membrane, and it is essential for the optimal function of numerous enzymes that are involved in mitochondrial energy metabolism (Wikipedia). Cardiolipin biosynthesis occurs mainly in the mitochondria. All membrane-localized enzymes are coloured dark green in the image. First, dihydroxyacetone phosphate (or glycerone phosphate) from glycolysis is used by the chloroplastic enzyme glycerol-3-phosphate dehydrogenase [NAD(+)] to synthesize sn-glycerol 3-phosphate. Second, the mitochondrial enzyme glycerol-3-phosphate acyltransferase esterifies an acyl-group to the sn-1 position of sn-glycerol 3-phosphate to form 1-acyl-sn-glycerol 3-phosphate (lysophosphatidic acid or LPA). Third, the enzyme 1-acyl-sn-glycerol-3-phosphate acyltransferase converts LPA into phosphatidic acid (PA or 1,2-diacyl-sn-glycerol 3-phosphate) by esterifying an acyl-group to the sn-2 position of the glycerol backbone. PA is then transferred to the inner mitochondrial membrane to continue cardiolipin synthesis. Fourth, magnesium-dependent phosphatidate cytidylyltransferase catalyzes the conversion of PA into CDP-diacylglycerol. Fifth, CDP-diacylglycerol--glycerol-3-phosphate 3-phosphatidyltransferase synthesizes phosphatidylglycerophosphate (PGP). Sixth, phosphatidylglycerophosphatase and protein-tyrosine phosphatase dephosphorylates PGP to form phosphatidylglycerol (PG). Last, cardiolipin synthase catalyzes the synthesis of cardiolipin by transferring a phosphatidyl group from a second CDP-diacylglycerol to PG. It requires a divalent metal cation cofactor.

Proteins:
Cardiolipin synthase (CMP-forming), mitochondrial (CLS, Q93YW7); Phosphatidate cytidylyltransferase 1 (CDS1, O04928); 1-acyl-sn-glycerol-3-phosphate acyltransferase 3 (LPAT3, Q9SYC8); Putative dual specificity protein phosphatase DSP8 (AT2G35680, Q9ZQP1); glycerol-3-phosphate acyltransferase 1 (GPAT1, Q9SHJ5); CDP-diacylglycerol--glycerol-3-phosphate 3-phosphatidyltransferase 1, chloroplastic (PGP1, O80952); Glycerol-3-phosphate dehydrogenase [NAD(+)] 1, chloroplastic (DHAPRD, Q9SCX9)

Metabolites:
CDP-DG(18:1(11Z)/18:1(11Z)); CDP-DG(18:1(11Z)/20:1(13Z)); CL(18:1(11Z)/18:1(11Z)/18:1(11Z)/20:1(13Z)); Coenzyme A; Cytidine monophosphate; Cytidine triphosphate; Dihydroxyacetone phosphate; Glycerol 3-phosphate; Hydrogen Ion; LPA(18:1(11Z)/0:0); NAD; NADH; PA(18:1(11Z)/18:1(11Z)); PG(18:1(11Z)/18:1(11Z)); PGP(18:1(11Z)/18:1(11Z)); Phosphate; Pyrophosphate; Water; cis-Vaccenoyl-CoA

Reactions and transport:
1. NADH + Dihydroxyacetone phosphate + Hydrogen Ion => NAD + Glycerol 3-phosphate; catalyst: Glycerol-3-phosphate dehydrogenase [NAD(+)], chloroplastic (DHAPRD)
2. Glycerol 3-phosphate + cis-Vaccenoyl-CoA => Coenzyme A + LPA(18:1(11Z)/0:0); catalyst: glycerol-3-phosphate acyltransferase 1 (GPAT1)
3. LPA(18:1(11Z)/0:0) + cis-Vaccenoyl-CoA => Coenzyme A + PA(18:1(11Z)/18:1(11Z)); catalyst: 1-acyl-sn-glycerol-3-phosphate acyltransferase 3 (LPAT3)
4. Transport: PA(18:1(11Z)/18:1(11Z)) [Mitochondrial Outer Membrane] => PA(18:1(11Z)/18:1(11Z)) [Mitochondrial Inner Membrane]
5. Cytidine triphosphate + PA(18:1(11Z)/18:1(11Z)) => Pyrophosphate + CDP-DG(18:1(11Z)/18:1(11Z)); catalyst: Phosphatidate cytidylyltransferase 1 (CDS1); EC 2.7.7.41
6. CDP-DG(18:1(11Z)/18:1(11Z)) + Glycerol 3-phosphate => Cytidine monophosphate + PGP(18:1(11Z)/18:1(11Z)); catalyst: CDP-diacylglycerol--glycerol-3-phosphate 3-phosphatidyltransferase 1, chloroplastic (PGP1); EC 2.7.8.5
7. Water + PGP(18:1(11Z)/18:1(11Z)) => Phosphate + PG(18:1(11Z)/18:1(11Z)); catalyst: Putative dual specificity protein phosphatase DSP8 (AT2G35680)
8. CDP-DG(18:1(11Z)/20:1(13Z)) + PG(18:1(11Z)/18:1(11Z)) => Cytidine monophosphate + CL(18:1(11Z)/18:1(11Z)/18:1(11Z)/20:1(13Z)); catalyst: Cardiolipin synthase (CMP-forming), mitochondrial (CLS)

Linked pathways:
Glycolysis via Dihydroxyacetone phosphate

References:
PMID 22409430, PMID 22303259, PMID 9628582, PMID 27862469, PMID 14593172, PMID 12897259, PMID 11130712, PMID 14993207, PMID 9085581, PMID 12068104, PMID 10617197